AGORA 1.03 Neisseria subflava NJ9703: beta-Alanine metabolism
Organism: Neisseria subflava NJ9703
4 reactions and 4 genes.

reaction | equation | compartment | EC | gene rule | PMID
ABUTD: Aminobutyraldehyde Dehydrogenase | 4-Aminobutanal + Water + Nicotinamide adenine dinucleotide => 4-Aminobutanoate + 2 proton + Nicotinamide adenine dinucleotide - reduced | cytosol | 1.2.1.-, 1.2.1.19, 1.2.1.3 | g.2187.peg.1097 or g.2187.peg.1836 or g.2187.peg.297 | -
ABUTR: 4-Aminobutyraldehyde:nad[c]+ oxidoreductase | 4-Aminobutanal + Water + Nicotinamide adenine dinucleotide phosphate <=> 4-Aminobutanoate + 2 proton + Nicotinamide adenine dinucleotide phosphate - reduced | cytosol | - | g.2187.peg.1097 | -
ASP1DC: Aspartate 1-Decarboxylase | L-aspartate(1-) + proton => beta-alanine + carbon dioxide | cytosol | 4.1.1.11, 4.1.1.15 | 546268.4.peg.1021 | -
BAMPPALDOX: Beta-Aminopropion Aldehyde:NAD+ Oxidoreductase | beta-Aminopropion aldehyde + Water + Nicotinamide adenine dinucleotide => beta-alanine + 2 proton + Nicotinamide adenine dinucleotide - reduced | cytosol | - | g.2187.peg.1097 or g.2187.peg.297 | -